A KEGG organism pathway
Organism: Winkia neuii subsp. anitrata (Prokaryotes > Bacteria > Actinomycetota > Winkia)
Genes are placed on KEGG's reference pathway by orthology. The organism may not use every step.
Only part of this genome's gene assignments is listed here.

Reaction sequence 1:
Step 1: Pantothenate => D-4'-Phosphopantothenate. ATP + Pantothenate <=> ADP + D-4'-Phosphopantothenate (R03018, EC 2.7.1.33). Catalysed by type I pantothenate kinase: coaA (PIG85_03185).
Step 2: D-4'-Phosphopantothenate => (R)-4'-Phosphopantothenoyl-L-cysteine. CTP + D-4'-Phosphopantothenate + L-Cysteine <=> CMP + Diphosphate + (R)-4'-Phosphopantothenoyl-L-cysteine (R04231, EC 6.3.2.5). Catalysed by phosphopantothenoylcysteine decarboxylase / phosphopantothenate---cysteine ligase: coaBC (PIG85_05535).
Step 3: (R)-4'-Phosphopantothenoyl-L-cysteine => Pantetheine 4'-phosphate. (R)-4'-Phosphopantothenoyl-L-cysteine <=> Pantetheine 4'-phosphate + CO2 (R03269, EC 4.1.1.36). Catalysed by phosphopantothenoylcysteine decarboxylase / phosphopantothenate---cysteine ligase: coaBC.
Step 4: Pantetheine 4'-phosphate => Dephospho-CoA. ATP + Pantetheine 4'-phosphate <=> Diphosphate + Dephospho-CoA (R03035, EC 2.7.7.3). Catalysed by pantetheine-phosphate adenylyltransferase: coaD (PIG85_06270).
Step 5: Dephospho-CoA => CoA. ATP + Dephospho-CoA <=> ADP + CoA (R00130, EC 2.7.1.24). Catalysed by dephospho-CoA kinase: coaE (PIG85_06135).

Reaction sequence 2:
Step 1: IMP => N6-(1,2-Dicarboxyethyl)-AMP. GTP + IMP + L-Aspartate <=> GDP + Orthophosphate + N6-(1,2-Dicarboxyethyl)-AMP (R01135, EC 6.3.4.4). Catalysed by adenylosuccinate synthase: PIG85_10135.
Step 2: N6-(1,2-Dicarboxyethyl)-AMP => AMP. N6-(1,2-Dicarboxyethyl)-AMP <=> Fumarate + AMP (R01083, EC 4.3.2.2). Catalysed by adenylosuccinate lyase: purB (PIG85_10435).
Step 3: AMP => ADP. ATP + AMP <=> 2 ADP (R00127, EC 2.7.4.3). Catalysed by adenylate kinase: PIG85_02910.
Step 4: ADP => ATP. ATP + NDP <=> ADP + Nucleoside triphosphate (R00331, EC 2.7.4.6). Catalysed by nucleoside-diphosphate kinase: ndk (PIG85_06850).

Reaction sequence 3:
Step 1: Octanoyl-[acp] => [Lipoyl-carrier protein E2]-N6-octanoyl-L-lysine. Octanoyl-[acp] + Lipoyl-carrier protein E2 <=> [Lipoyl-carrier protein E2]-N6-octanoyl-L-lysine + Acyl-carrier protein (R12427, EC 2.3.1.181). Catalysed by lipoyl(octanoyl) transferase: lipB (PIG85_06375).
Step 2: [Lipoyl-carrier protein E2]-N6-octanoyl-L-lysine => Enzyme N6-(dihydrolipoyl)lysine. [Lipoyl-carrier protein E2]-N6-octanoyl-L-lysine + [Fe-S] cluster scaffold protein carrying a [4Fe-4S]2+ cluster + 2 S-Adenosyl-L-methionine + 2 Reduced [2Fe-2S] ferredoxin + 8 H+ <=> Enzyme N6-(dihydrolipoyl)lysine + [Fe-S] cluster scaffold protein + 2 Hydrogen sulfide + 4 Fe2+ + 2 L-Methionine + 2 5'-Deoxyadenosine + 2 Oxidized [2Fe-2S] ferredoxin (R12423, EC 2.8.1.8). Catalysed by lipoyl synthase: lipA (PIG85_06380).
Step 3: From the substrate of step 1: Octanoyl-[acp] => [Glycine cleavage system H]-N6-octanoyl-L-lysine. Octanoyl-[acp] + Glycine cleavage system H <=> [Glycine cleavage system H]-N6-octanoyl-L-lysine + Acyl-carrier protein (R12428, EC 2.3.1.181). Catalysed by lipoyl(octanoyl) transferase: lipB.
Step 4: [Glycine cleavage system H]-N6-octanoyl-L-lysine => Dihydrolipoylprotein. [Glycine cleavage system H]-N6-octanoyl-L-lysine + [Fe-S] cluster scaffold protein carrying a [4Fe-4S]2+ cluster + 2 S-Adenosyl-L-methionine + 2 Reduced [2Fe-2S] ferredoxin + 8 H+ <=> Dihydrolipoylprotein + [Fe-S] cluster scaffold protein + 2 Hydrogen sulfide + 4 Fe2+ + 2 L-Methionine + 2 5'-Deoxyadenosine + 2 Oxidized [2Fe-2S] ferredoxin (R12424, EC 2.8.1.8). Catalysed by lipoyl synthase: lipA.

Reaction sequence 4 (genes listed for only part of it):
Step 1: GTP => 2,5-Diamino-6-(5-phospho-D-ribosylamino)pyrimidin-4(3H)-one. GTP + 4 H2O <=> Formate + 2,5-Diamino-6-(5-phospho-D-ribosylamino)pyrimidin-4(3H)-one + 2 Orthophosphate (R00425, EC 3.5.4.25). Catalysed by 3,4-dihydroxy 2-butanone 4-phosphate synthase / GTP cyclohydrolase II: PIG85_04465.
Step 2: 2,5-Diamino-6-(5-phospho-D-ribosylamino)pyrimidin-4(3H)-one => 5-Amino-6-(5'-phosphoribosylamino)uracil. 2,5-Diamino-6-(5-phospho-D-ribosylamino)pyrimidin-4(3H)-one + H2O <=> 5-Amino-6-(5'-phosphoribosylamino)uracil + Ammonia (R03459, EC 3.5.4.26). Catalysed by diaminohydroxyphosphoribosylaminopyrimidine deaminase / 5-amino-6-(5-phosphoribosylamino)uracil reductase: ribD (PIG85_04455).
Step 3: 5-Amino-6-(5'-phosphoribosylamino)uracil => 5-Amino-6-(5'-phospho-D-ribitylamino)uracil. 5-Amino-6-(5'-phospho-D-ribitylamino)uracil + NADP+ <=> 5-Amino-6-(5'-phosphoribosylamino)uracil + NADPH + H+ (R03458, EC 1.1.1.193). Catalysed by diaminohydroxyphosphoribosylaminopyrimidine deaminase / 5-amino-6-(5-phosphoribosylamino)uracil reductase: ribD.
Step 4: 5-Amino-6-(5'-phospho-D-ribitylamino)uracil => 5-Amino-6-(1-D-ribitylamino)uracil. Reaction R07280.
Step 5: New starting compound: D-Ribulose 5-phosphate => L-3,4-Dihydroxybutan-2-one 4-phosphate. D-Ribulose 5-phosphate <=> L-3,4-Dihydroxybutan-2-one 4-phosphate + Formate (R07281, EC 4.1.99.12). Catalysed by 3,4-dihydroxy 2-butanone 4-phosphate synthase / GTP cyclohydrolase II: PIG85_04465.
Step 6: 5-Amino-6-(1-D-ribitylamino)uracil + L-3,4-Dihydroxybutan-2-one 4-phosphate => 6,7-Dimethyl-8-(D-ribityl)lumazine. 5-Amino-6-(1-D-ribitylamino)uracil + L-3,4-Dihydroxybutan-2-one 4-phosphate <=> 6,7-Dimethyl-8-(D-ribityl)lumazine + 2 H2O + Orthophosphate (R04457, EC 2.5.1.78). Catalysed by 6,7-dimethyl-8-ribityllumazine synthase: ribH (PIG85_04470).
Step 7: 6,7-Dimethyl-8-(D-ribityl)lumazine => Riboflavin. 2 6,7-Dimethyl-8-(D-ribityl)lumazine <=> Riboflavin + 5-Amino-6-(1-D-ribitylamino)uracil (R00066, EC 2.5.1.9). Catalysed by riboflavin synthase: PIG85_04460.
Step 8: Riboflavin => FMN. ATP + Riboflavin <=> ADP + FMN (R00549, EC 2.7.1.26). Catalysed by riboflavin kinase / FMN adenylyltransferase: PIG85_06665.
Step 9: FMN => FAD. ATP + FMN <=> Diphosphate + FAD (R00161, EC 2.7.7.2). Catalysed by riboflavin kinase / FMN adenylyltransferase: PIG85_06665.

Reaction sequence 5:
Step 1: L-Glutamine => Carbamoyl phosphate. 2 ATP + L-Glutamine + HCO3- + H2O <=> 2 ADP + Orthophosphate + L-Glutamate + Carbamoyl phosphate (R00575, EC 6.3.5.5). Catalysed by carbamoyl-phosphate synthase large subunit: carB (PIG85_05560); carbamoyl-phosphate synthase small subunit: carA (PIG85_05565).
Step 2: Carbamoyl phosphate => N-Carbamoyl-L-aspartate. Carbamoyl phosphate + L-Aspartate <=> Orthophosphate + N-Carbamoyl-L-aspartate (R01397, EC 2.1.3.2). Catalysed by aspartate carbamoyltransferase catalytic subunit: PIG85_05575.
Step 3: N-Carbamoyl-L-aspartate => (S)-Dihydroorotate. (S)-Dihydroorotate + H2O <=> N-Carbamoyl-L-aspartate (R01993, EC 3.5.2.3). Catalysed by dihydroorotase: PIG85_05570.
Step 4: (S)-Dihydroorotate => Orotate. (S)-Dihydroorotate + Quinone <=> Orotate + Hydroquinone (R01868, EC 1.3.5.2). Catalysed by dihydroorotate dehydrogenase: PIG85_05240.
Step 5: Orotate + 5-Phospho-alpha-D-ribose 1-diphosphate => Orotidine 5'-phosphate. Orotidine 5'-phosphate + Diphosphate <=> Orotate + 5-Phospho-alpha-D-ribose 1-diphosphate (R01870, EC 2.4.2.10). Catalysed by orotate phosphoribosyltransferase: pyrE (PIG85_02100).
Step 6: Orotidine 5'-phosphate => UMP. Orotidine 5'-phosphate <=> UMP + CO2 (R00965, EC 4.1.1.23). Catalysed by orotidine-5'-phosphate decarboxylase: pyrF (PIG85_05555).

Reaction sequence 6 (genes listed for only part of it):
Step 1: L-Glutamate => L-Glutamyl-tRNA(Glu). tRNA(Glu) + L-Glutamate + ATP <=> L-Glutamyl-tRNA(Glu) + Diphosphate + AMP (R05578, EC 6.1.1.17). Catalysed by glutamyl-tRNA synthetase: gluQRS (PIG85_01105), gltX (PIG85_07205).
Step 2: L-Glutamyl-tRNA(Glu) => (S)-4-Amino-5-oxopentanoate. Reaction R04109.
Step 3: (S)-4-Amino-5-oxopentanoate => 5-Aminolevulinate. 5-Aminolevulinate <=> (S)-4-Amino-5-oxopentanoate (R02272, EC 5.4.3.8). Catalysed by glutamate-1-semialdehyde 2,1-aminomutase: PIG85_04955, PIG85_10390.
Step 4: 5-Aminolevulinate => Porphobilinogen. 2 5-Aminolevulinate <=> Porphobilinogen + 2 H2O (R00036, EC 4.2.1.24). Catalysed by porphobilinogen synthase: hemB (PIG85_10365).
Step 5: Porphobilinogen => Hydroxymethylbilane. 4 Porphobilinogen + H2O <=> Hydroxymethylbilane + 4 Ammonia (R00084, EC 2.5.1.61). Catalysed by hydroxymethylbilane synthase: hemC (PIG85_10350).
Step 6: Hydroxymethylbilane => Uroporphyrinogen III. Reaction R03165.
Step 7: Uroporphyrinogen III => Coproporphyrinogen III. Uroporphyrinogen III <=> Coproporphyrinogen III + 4 CO2 (R03197, EC 4.1.1.37). Catalysed by uroporphyrinogen decarboxylase: hemE (PIG85_10340).
Step 8: Coproporphyrinogen III => Protoporphyrinogen IX. Reaction R03220 or R06895.
Step 9: Protoporphyrinogen IX => Protoporphyrin. Reaction R03222 or R09489 or R12605.
Step 10: Protoporphyrin => Heme. Protoporphyrin + Fe2+ <=> Heme + 2 H+ (R00310, EC 4.98.1.1). Catalysed by protoporphyrin/coproporphyrin ferrochelatase: hemH (PIG85_10330).

Reaction sequence 7 (genes listed for only part of it):
Step 1: L-Glutamyl-tRNA(Glu) => (S)-4-Amino-5-oxopentanoate. Reaction R04109.
Step 2: (S)-4-Amino-5-oxopentanoate => 5-Aminolevulinate. Reaction R02272 (PIG85_04955, PIG85_10390), as in step 3 of reaction sequence 6.
Step 3: 5-Aminolevulinate => Porphobilinogen. Reaction R00036 (hemB), as in step 4 of reaction sequence 6.
Step 4: Porphobilinogen => Hydroxymethylbilane. Reaction R00084 (hemC), as in step 5 of reaction sequence 6.
Step 5: Hydroxymethylbilane => Uroporphyrinogen III. Reaction R03165.
Step 6: Uroporphyrinogen III => Coproporphyrinogen III. Reaction R03197 (hemE), as in step 7 of reaction sequence 6.
Step 7: Coproporphyrinogen III => Coproporphyrin III. Reaction R04178.
Step 8: Coproporphyrin III => Fe-coproporphyrin III. Fe-coproporphyrin III + 2 H+ <=> Coproporphyrin III + Fe2+ (R11329, EC 4.99.1.9). Catalysed by protoporphyrin/coproporphyrin ferrochelatase: hemH.
Step 9: Fe-coproporphyrin III => Heme. Fe-coproporphyrin III + 2 Hydrogen peroxide <=> Heme + 2 CO2 + 4 H2O (R11522, EC 1.3.98.5). Catalysed by hydrogen peroxide-dependent heme synthase: PIG85_10325.

Reaction sequence 8 (genes listed for only part of it):
Step 1: Chorismate <=> Isochorismate. Reaction R01717.
Step 2: Isochorismate => 2-Succinyl-5-enolpyruvyl-6-hydroxy-3-cyclohexene-1-carboxylate. Reaction R08165.
Step 3: 2-Succinyl-5-enolpyruvyl-6-hydroxy-3-cyclohexene-1-carboxylate => (1R,6R)-6-Hydroxy-2-succinylcyclohexa-2,4-diene-1-carboxylate. Reaction R08166.
Step 4: (1R,6R)-6-Hydroxy-2-succinylcyclohexa-2,4-diene-1-carboxylate => 2-Succinylbenzoate. 2-Succinylbenzoate + H2O <=> (1R,6R)-6-Hydroxy-2-succinylcyclohexa-2,4-diene-1-carboxylate (R04031, EC 4.2.1.113). Catalysed by o-succinylbenzoate synthase: PIG85_08395.
Step 5: 2-Succinylbenzoate => 2-Succinylbenzoyl-CoA. ATP + 2-Succinylbenzoate + CoA <=> AMP + Diphosphate + 2-Succinylbenzoyl-CoA (R04030, EC 6.2.1.26). Catalysed by o-succinylbenzoate---CoA ligase: PIG85_08415.
Step 6: 2-Succinylbenzoyl-CoA => 1,4-Dihydroxy-2-naphthoyl-CoA. 2-Succinylbenzoyl-CoA <=> 1,4-Dihydroxy-2-naphthoyl-CoA + H2O (R07263, EC 4.1.3.36). Catalysed by naphthoate synthase: PIG85_08405.
Step 7: 1,4-Dihydroxy-2-naphthoyl-CoA => 1,4-Dihydroxy-2-naphthoate. Reaction R07262.
Step 8: 1,4-Dihydroxy-2-naphthoate + all-trans-Polyprenyl diphosphate => Demethylmenaquinol. all-trans-Polyprenyl diphosphate + 1,4-Dihydroxy-2-naphthoate <=> Demethylmenaquinol + Diphosphate + CO2 (R10757, EC 2.5.1.74). Catalysed by 1,4-dihydroxy-2-naphthoate polyprenyltransferase: PIG85_08420.
Step 9: Demethylmenaquinol => Menaquinol. Demethylmenaquinol + S-Adenosyl-L-methionine <=> Menaquinol + S-Adenosyl-L-homocysteine (R09736, EC 2.1.1.163). Catalysed by demethylmenaquinone methyltransferase / 2-methoxy-6-polyprenyl-1,4-benzoquinol methylase: PIG85_08375.

Reaction sequence 9 (genes listed for only part of it):
Step 1: UMP <=> UDP. ATP + UMP <=> ADP + UDP (R00158, EC 2.7.4.22). Catalysed by uridylate kinase: pyrH (PIG85_04645).
Step 2: UDP <=> UTP. ATP + UDP <=> ADP + UTP (R00156, EC 2.7.4.6). Catalysed by nucleoside-diphosphate kinase: ndk.
Step 3: UTP => CTP. Reaction R00571 or R00573.
Step 4: CTP <=> CDP. ATP + CDP <=> ADP + CTP (R00570, EC 2.7.4.6). Catalysed by nucleoside-diphosphate kinase: ndk.

Reaction sequence 10 (genes listed for only part of it):
Step 1: Tetrahydrofolate => 5,10-Methylenetetrahydrofolate. 5,10-Methylenetetrahydrofolate + Glycine + H2O <=> Tetrahydrofolate + L-Serine (R00945, EC 2.1.2.1). Catalysed by glycine hydroxymethyltransferase: PIG85_03315.
Step 2: 5,10-Methylenetetrahydrofolate <=> 5,10-Methenyltetrahydrofolate. 5,10-Methylenetetrahydrofolate + NADP+ <=> 5,10-Methenyltetrahydrofolate + NADPH (R01220, EC 1.5.1.5). Catalysed by methylenetetrahydrofolate dehydrogenase (NADP+) / methenyltetrahydrofolate cyclohydrolase: PIG85_03320.
Step 3: 5,10-Methenyltetrahydrofolate <=> 10-Formyltetrahydrofolate. 5,10-Methenyltetrahydrofolate + H2O <=> 10-Formyltetrahydrofolate + H+ (R01655, EC 3.5.4.9). Catalysed by methylenetetrahydrofolate dehydrogenase (NADP+) / methenyltetrahydrofolate cyclohydrolase: PIG85_03320.
Step 4: 10-Formyltetrahydrofolate => Tetrahydrofolate. Reaction R00943.

Further reactions:
* Thiamin monophosphate => Thiamin diphosphate. ATP + Thiamin monophosphate <=> ADP + Thiamin diphosphate (R00617, EC 2.7.4.16). Catalysed by thiamine-monophosphate kinase: PIG85_06325.
* 2-Methoxy-6-all-trans-polyprenyl-1,4-benzoquinol => 5-Methoxy-2-methyl-3-(all-trans-polyprenyl)benzene-1,4-diol. S-Adenosyl-L-methionine + 2-Methoxy-6-all-trans-polyprenyl-1,4-benzoquinol <=> S-Adenosyl-L-homocysteine + 5-Methoxy-2-methyl-3-(all-trans-polyprenyl)benzene-1,4-diol (R09737, EC 2.1.1.201). Catalysed by demethylmenaquinone methyltransferase / 2-methoxy-6-polyprenyl-1,4-benzoquinol methylase: PIG85_08375.
* Nicotinate D-ribonucleotide => Deamino-NAD+. ATP + Nicotinate D-ribonucleotide <=> Diphosphate + Deamino-NAD+ (R03005, EC 2.7.7.18). Catalysed by nicotinate-nucleotide adenylyltransferase: nadD (PIG85_06185).
* Deamino-NAD+ => NAD+. ATP + Deamino-NAD+ + L-Glutamine + H2O <=> AMP + Diphosphate + NAD+ + L-Glutamate (R00257, EC 6.3.5.1). Catalysed by NAD+ synthase (glutamine-hydrolysing): PIG85_02580.
* D-Fructose 6-phosphate => D-Mannose 6-phosphate. D-Mannose 6-phosphate <=> D-Fructose 6-phosphate (R00772, EC 5.3.1.8). Catalysed by mannose-6-phosphate isomerase: manA (PIG85_03625).
* 6-(Hydroxymethyl)-7,8-dihydropterin => Dihydropteroate. 6-(Hydroxymethyl)-7,8-dihydropterin + 4-Aminobenzoate <=> Dihydropteroate + H2O (R03066, EC 2.5.1.15). Catalysed by dihydropteroate synthase: folP (PIG85_08505).
* 6-Hydroxymethyl-7,8-dihydropterin diphosphate => Dihydropteroate. 6-Hydroxymethyl-7,8-dihydropterin diphosphate + 4-Aminobenzoate <=> Diphosphate + Dihydropteroate (R03067, EC 2.5.1.15). Catalysed by dihydropteroate synthase: folP.
* Dihydropteroate => Dihydrofolate. ATP + Dihydropteroate + L-Glutamate <=> ADP + Orthophosphate + Dihydrofolate (R02237, EC 6.3.2.12, 6.3.2.17). Catalysed by dihydrofolate synthase / folylpolyglutamate synthase: PIG85_06855.
* Dihydrofolate <=> Tetrahydrofolate. Tetrahydrofolate + NAD+ <=> Dihydrofolate + NADH + H+ (R00936, EC 1.5.1.3). Catalysed by dihydrofolate reductase: PIG85_07365.
* Dihydrofolate <=> Tetrahydrofolate. Tetrahydrofolate + NADP+ <=> Dihydrofolate + NADPH + H+ (R00939, EC 1.5.1.3). Catalysed by dihydrofolate reductase: PIG85_07365.
* D-Glucose 1-phosphate => UDP-glucose. UTP + D-Glucose 1-phosphate <=> Diphosphate + UDP-glucose (R00289, EC 2.7.7.9). Catalysed by UTP--glucose-1-phosphate uridylyltransferase: PIG85_06320.
* 2-Oxo-3-hydroxy-4-phosphobutanoate <=> O-Phospho-4-hydroxy-L-threonine. O-Phospho-4-hydroxy-L-threonine + 2-Oxoglutarate <=> 2-Oxo-3-hydroxy-4-phosphobutanoate + L-Glutamate (R05085, EC 2.6.1.52). Catalysed by phosphoserine aminotransferase: PIG85_02270.
* L-Valine <=> 3-Methyl-2-oxobutanoic acid. L-Valine + 2-Oxoglutarate <=> 3-Methyl-2-oxobutanoic acid + L-Glutamate (R01214, EC 2.6.1.42). Catalysed by branched-chain amino acid aminotransferase: PIG85_07260.
* (R)-Pantoate + beta-Alanine => Pantothenate. ATP + (R)-Pantoate + beta-Alanine <=> AMP + Diphosphate + Pantothenate (R02473, EC 6.3.2.1). Catalysed by pantoate--beta-alanine ligase: panC (PIG85_03160).
* GTP => (8S)-3',8-Cyclo-7,8-dihydroguanosine 5'-triphosphate. GTP + S-Adenosyl-L-methionine + Reduced acceptor <=> (8S)-3',8-Cyclo-7,8-dihydroguanosine 5'-triphosphate + 5'-Deoxyadenosine + L-Methionine + Acceptor (R09394, EC 4.1.99.22). Catalysed by GTP 3',8-cyclase: moaA (PIG85_00915).
* (8S)-3',8-Cyclo-7,8-dihydroguanosine 5'-triphosphate => Precursor Z. (8S)-3',8-Cyclo-7,8-dihydroguanosine 5'-triphosphate + H2O <=> Precursor Z + Diphosphate (R11372, EC 4.6.1.17). Catalysed by cyclic pyranopterin monophosphate synthase: moaC (PIG85_00945).
* Adenylated molybdopterin => Molybdoenzyme molybdenum cofactor. Adenylated molybdopterin + Molybdate <=> Molybdoenzyme molybdenum cofactor + AMP + H2O (R09735, EC 2.10.1.1). Catalysed by molybdopterin molybdotransferase: PIG85_00940, PIG85_02355.
* Fe-coproporphyrin III => Heme. Fe-coproporphyrin III + 2 S-Adenosyl-L-methionine <=> Heme + 2 CO2 + 2 5'-Deoxyadenosine + 2 L-Methionine (R12002, EC 1.3.98.6). Catalysed by AdoMet-dependent heme synthase: PIG85_08670.
* D-Ribose 5-phosphate + D-Glyceraldehyde 3-phosphate + L-Glutamine => Pyridoxal phosphate. D-Ribose 5-phosphate + D-Glyceraldehyde 3-phosphate + L-Glutamine <=> Pyridoxal phosphate + L-Glutamate + 3 H2O + Orthophosphate (R10089, EC 4.3.3.6). Catalysed by pyridoxal 5'-phosphate synthase pdxS subunit: pdxS (PIG85_08660); pyridoxal 5'-phosphate synthase pdxT subunit: pdxT (PIG85_08665).
* Chorismate => 4-Amino-4-deoxychorismate. Chorismate + L-Glutamine <=> 4-Amino-4-deoxychorismate + L-Glutamate (R01716, EC 2.6.1.85). Catalysed by para-aminobenzoate synthetase component II: PIG85_00425; para-aminobenzoate synthetase: pabB (PIG85_01150).
* Phylloquinone => Phylloquinol. Phylloquinone + NADH + H+ <=> Phylloquinol + NAD+ (R03816, EC 1.6.5.2). Catalysed by NAD(P)H dehydrogenase (quinone): wrbA (PIG85_02020).
* GTP => 7,8-Dihydroneopterin 3'-triphosphate. GTP + H2O <=> 7,8-Dihydroneopterin 3'-triphosphate + Formate (R00424, EC 3.5.4.16). Catalysed by GTP cyclohydrolase IA: folE (PIG85_08525).
* Menaquinone => Menaquinol. Menaquinone + H+ + NADH <=> Menaquinol + NAD+ (R02964, EC 1.6.5.2). Catalysed by NAD(P)H dehydrogenase (quinone): wrbA.
* NAD+ => NADP+. ATP + NAD+ <=> ADP + NADP+ (R00104, EC 2.7.1.23). Catalysed by NAD+ kinase: PIG85_04835.
* Dihydrofolate <=> Folate. Dihydrofolate + NAD+ <=> Folate + NADH + H+ (R02235, EC 1.5.1.3). Catalysed by dihydrofolate reductase: PIG85_07365.
* Folate => Tetrahydrofolate. Tetrahydrofolate + 2 NAD+ <=> Folate + 2 NADH + 2 H+ (R00937, EC 1.5.1.3). Catalysed by dihydrofolate reductase: PIG85_07365.
* Tetrahydrofolate <=> THF-L-glutamate. ATP + Tetrahydrofolate + L-Glutamate <=> ADP + Orthophosphate + THF-L-glutamate (R00942, EC 6.3.2.17). Catalysed by dihydrofolate synthase / folylpolyglutamate synthase: PIG85_06855.
* Folate => Tetrahydrofolate. Tetrahydrofolate + 2 NADP+ <=> Folate + 2 NADPH + 2 H+ (R00940, EC 1.5.1.3). Catalysed by dihydrofolate reductase: PIG85_07365.
* Dihydrofolate <=> Folate. Dihydrofolate + NADP+ <=> Folate + NADPH + H+ (R02236, EC 1.5.1.3). Catalysed by dihydrofolate reductase: PIG85_07365.
* Enzyme N6-(dihydrolipoyl)lysine <=> Enzyme N6-(lipoyl)lysine. Enzyme N6-(dihydrolipoyl)lysine + NAD+ <=> Enzyme N6-(lipoyl)lysine + NADH + H+ (R07618, EC 1.8.1.4). Catalysed by dihydrolipoyl dehydrogenase: lpdA (PIG85_05050).
* L-Methionine => S-Adenosyl-L-methionine. Orthophosphate + Diphosphate + S-Adenosyl-L-methionine <=> ATP + L-Methionine + H2O (R00177, EC 2.5.1.6). Catalysed by S-adenosylmethionine synthetase: metK (PIG85_05530), metK (PIG85_09445).
* Nicotinamide => Nicotinate. Nicotinamide + H2O <=> Nicotinate + Ammonia (R01268, EC 3.5.1.19). Catalysed by nicotinamidase/pyrazinamidase: PIG85_02490.
* Nicotinate => Nicotinate D-ribonucleotide. Nicotinate D-ribonucleotide + Diphosphate + ADP + Orthophosphate <=> Nicotinate + 5-Phospho-alpha-D-ribose 1-diphosphate + ATP + H2O + H+ (R01724, EC 6.3.4.21). Catalysed by nicotinate phosphoribosyltransferase: PIG85_07590.
* L-Cysteine => [Enzyme]-S-sulfanylcysteine. [Enzyme]-cysteine + L-Cysteine <=> [Enzyme]-S-sulfanylcysteine + L-Alanine (R07460, EC 2.8.1.7). Catalysed by cysteine desulfurase: PIG85_04290.
* 7,8-Dihydrobiopterin => Tetrahydrobiopterin. Tetrahydrobiopterin + NADP+ <=> 7,8-Dihydrobiopterin + NADPH + H+ (R11765, EC 1.5.1.3). Catalysed by dihydrofolate reductase: PIG85_07365.
* THF-polyglutamate <=> THF-polyglutamate. ATP + THF-polyglutamate(n) + L-Glutamate <=> ADP + Orthophosphate + THF-polyglutamate(n+1) (R04241, EC 6.3.2.17). Catalysed by dihydrofolate synthase / folylpolyglutamate synthase: PIG85_06855.

This pathway is Biosynthesis of cofactors - Winkia neuii subsp. anitrata.
KEGG pathway wne01240
Class: Pathway map

Modules complete in this genome:
* Adenine ribonucleotide biosynthesis, IMP => ADP,ATP (M00049)
* Coenzyme A biosynthesis, pantothenate => CoA (M00120)
* Lipoic acid biosynthesis, plants and bacteria, octanoyl-ACP => dihydrolipoyl-E2/H (M00881)
* Pyridoxal phosphate biosynthesis, R5P + glyceraldehyde-3P + glutamine => pyridoxal-P (M00916)
